One subsystem of EMBL GEMs Wolbachia endosymbiont strain TRS of Brugia malayi, a genome-scale metabolic model of Wolbachia endosymbiont strain TRS of Brugia malayi: 4 reactions and 1 gene.
The model file names no subsystems; reactions are grouped by the subsystem or pathway that their identifiers have in BiGG, VMH, KEGG or MetaCyc, so a group may be only a fragment of its pathway.

reaction | equation | compartment | EC | gene rule | PMID
2hh24dd hydratase | H2O + 2-Hydroxyhepta-2-4-dienedioate -> 4-Hydroxy-2-ketopimelate | cytosol | - | - | -
4h2kpi Lyase | 4-Hydroxy-2-ketopimelate -> Pyruvate + Succinic semialdehyde | cytosol | 4.1.2.52 | - | -
4 hydroxyphenylacetate 3 monooxygenase FADH2 | Flavin adenine dinucleotide reduced + O2 + 4-Hydroxyphenylacetate -> Flavin adenine dinucleotide oxidized + H2O + 3-4-Dihydroxyphenylacetate | cytosol | 1.14.14.9 | - | -
3 4 dihydroxyphenylacetate 2 3 dioxygenase | O2 + 3-4-Dihydroxyphenylacetate -> H+ + 2-Hydroxy-5-carboxymethylmuconate-Semialdehyde | cytosol | 1.13.11.15 | WP_041571532.1 | -

Subsystem: 4 hydroxyphenylacetate catabolism